AAA028E20_SEED_model (celawson87/reverseEcology): Valine, leucine and isoleucine biosynthesis
Organism: an organism or community that the file does not name
7 reactions and 4 genes.
The model file names no subsystems; reactions are grouped by the subsystem or pathway that their identifiers have in BiGG, VMH, KEGG or MetaCyc, so a group may be only a fragment of its pathway.

reaction | equation | compartment | EC | gene rule | PMID
3-Carboxy-3-hydroxy-4-methylpentanoate 3-methyl-2-oxobutanoate-lyase | 3-Methyl-2-oxobutanoate + H2O + Acetyl-CoA → H+ + 2-Isopropylmalate + CoA | cytosol_0 | 4.1.3.12 | kb|g.261690.CDS.10 | -
2 3 Dihydroxy 3 methylpentanoate hydro lyase | 2,3-Dihydroxy-3-methylvalerate → 3MOP + H2O | cytosol_0 | 4.2.1.9 | kb|g.261690.CDS.93 | -
3-Isopropylmalate:NAD+ oxidoreductase | NAD + 3-Isopropylmalate ⇌ 2-isopropyl-3-oxosuccinate + H+ + NADH | cytosol_0 | 1.1.1.85 | kb|g.261690.CDS.384 | -
2-Oxo-4-methyl-3-carboxypentanoate decarboxylation | 2-isopropyl-3-oxosuccinate + H+ → CO2 + 4MOP | cytosol_0 | - | unknown gene | -
2 3 Dihydroxy 3 methylpentanoate NADP oxidoreductase | NADP + 2,3-Dihydroxy-3-methylvalerate ⇌ H+ + (R)-3-Hydroxy-3-methyl-2-oxopentanoate + NADPH | cytosol_0 | 1.1.1.86 | kb|g.261690.CDS.382 | -
(S)-2-Aceto-2-hydroxybutanoate:NADP+ oxidoreductase (isomerizing) | 2-Aceto-2-hydroxybutanoate ⇌ (R)-3-Hydroxy-3-methyl-2-oxopentanoate | cytosol_0 | 5.4.99.3 | kb|g.261690.CDS.382 | -
2 3 Dihydroxy 3 methylbutanoate NADP oxidoreductase | NADP + 2,3-Dihydroxy-isovalerate ⇌ H+ + 2-Oxo-3-hydroxyisovalerate + NADPH | cytosol_0 | 1.1.1.86 | kb|g.261690.CDS.382 | -